Transport, ER membrane to lipid particle in Yarrowia lipolytica
Subsystem of Genome-scale model of Yarrowia lipolytica W29 (yhong075-sketch/iyali26_gem), a genome-scale metabolic model of Yarrowia lipolytica. It holds 24 reactions.

- laurate [endosomal membrane] <=> laurate [lipid particle]. laurate transport, ER membrane-lipid particle, no gene assigned.
- myristate [endosomal membrane] <=> myristate [lipid particle]. myristate transport, ER membrane-lipid particle, no gene assigned.
- lignoceric acid [endosomal membrane] <=> lignoceric acid [lipid particle]. lignoceric acid transport, ER membrane-lipid particle, no gene assigned.
- cerotic acid [endosomal membrane] <=> cerotic acid [lipid particle]. cerotic acid transport, ER membrane-lipid particle, no gene assigned.
- episterol [endosomal membrane] <=> episterol [lipid particle]. episterol transport, ER membrane-lipid particle, no gene assigned.
- fecosterol [endosomal membrane] <=> fecosterol [lipid particle]. fecosterol transport, ER membrane-lipid particle, no gene assigned.
- lanosterol [endosomal membrane] <=> lanosterol [lipid particle]. lanosterol transport, ER membrane-lipid particle, no gene assigned.
- zymosterol [endosomal membrane] <=> zymosterol [lipid particle]. zymosterol transport, ER membrane-lipid particle, no gene assigned.
- ergosteryl palmitoleate [endosomal membrane] <=> ergosteryl palmitoleate [lipid particle]. ergosteryl palmitoleate transport, ER membrane-lipid particle, no gene assigned.
- ergosteryl oleate [endosomal membrane] <=> ergosteryl oleate [lipid particle]. ergosteryl oleate transport, ER membrane-lipid particle, no gene assigned.
- episteryl palmitoleate [endosomal membrane] <=> episteryl palmitoleate [lipid particle]. episteryl palmitoleate transport, ER membrane-lipid particle, no gene assigned.
- episteryl oleate [endosomal membrane] <=> episteryl oleate [lipid particle]. episteryl oleate transport, ER membrane-lipid particle, no gene assigned.
- fecosteryl palmitoleate [endosomal membrane] <=> fecosteryl palmitoleate [lipid particle]. fecosteryl palmitoleate transport, ER membrane-lipid particle, no gene assigned.
- fecosteryl oleate [endosomal membrane] <=> fecosteryl oleate [lipid particle]. fecosteryl oleate transport, ER membrane-lipid particle, no gene assigned.
- lanosteryl palmitoleate [endosomal membrane] <=> lanosteryl palmitoleate [lipid particle]. lanosteryl palmitoleate transport, ER membrane-lipid particle, no gene assigned.
- lanosteryl oleate [endosomal membrane] <=> lanosteryl oleate [lipid particle]. lanosteryl oleate transport, ER membrane-lipid particle, no gene assigned.
- zymosteryl palmitoleate [endosomal membrane] <=> zymosteryl palmitoleate [lipid particle]. zymosteryl palmitoleate transport, ER membrane-lipid particle, no gene assigned.
- zymosteryl oleate [endosomal membrane] <=> zymosteryl oleate [lipid particle]. zymosteryl oleate transport, ER membrane-lipid particle, no gene assigned.
- triglyceride [endosomal membrane] <=> triglyceride [lipid particle]. TAG transport, ER membrane-lipid particle, no gene assigned.
- phosphatidylcholine [endosomal membrane] <=> phosphatidylcholine [lipid particle]. phosphatidylcholine transport, ER membrane-lipid particle, no gene assigned.
- phosphatidylethanolamine [endosomal membrane] <=> phosphatidylethanolamine [lipid particle]. phosphatidylethanolamine transport, ER membrane-lipid particle, no gene assigned.
- 1-acylglycerophosphocholine [endosomal membrane] <=> 1-acylglycerophosphocholine [lipid particle]. 1-acylglycerophosphocholine transport, ER membrane-lipid particle, no gene assigned.
- 1-acylglycerophosphoethanolamine [endosomal membrane] <=> 1-acylglycerophosphoethanolamine [lipid particle]. 1-acylglycerophosphoethanolamine transport, ER membrane-lipid particle, no gene assigned.
- phosphatidate [lipid particle] <=> phosphatidate [endosomal membrane]. phosphatidate transport, lipid particle-ER membrane, no gene assigned.